One subsystem of AGORA2 Streptococcus salivarius 57 I, a genome-scale metabolic model of Streptococcus salivarius 57 I, version 2.01: 4 reactions and 4 genes.

reaction | equation | compartment | EC | gene rule | PMID
D-Fructose 1-Phosphate D-Glyceraldehyde-3-Phosphate-Lyase | D-Fructose 1-phosphate ⇌ Dihydroxyacetone phosphate + D-Glyceraldehyde | cytosol | 4.1.2.13 | Streptococcus_salivarius_57_I__.RAST.CDS.112 | -
Hexokinase (D-Mannose:ATP) | ATP + D-Mannose → ADP + H+ + D-Mannose 6-phosphate | cytosol | 2.7.1.1, 2.7.1.7 | - | -
Mannose-6-Phosphate Isomerase | D-Mannose 6-phosphate ⇌ D-Fructose 6-phosphate | cytosol | 5.3.1.8 | Streptococcus_salivarius_57_I__.RAST.CDS.272 or Streptococcus_salivarius_57_I__.RAST.CDS.749 | -
Hexokinase (D-Fructose:ATP) | ATP + D-Fructose → ADP + D-Fructose 6-phosphate + H+ | cytosol | 2.7.1.1, 2.7.1.4 | Streptococcus_salivarius_57_I__.RAST.CDS.271 | -

Genes: Streptococcus_salivarius_57_I__.RAST.CDS.112, Streptococcus_salivarius_57_I__.RAST.CDS.271, Streptococcus_salivarius_57_I__.RAST.CDS.272, Streptococcus_salivarius_57_I__.RAST.CDS.749

Subsystem: Fructose and mannose metabolism